YL2 (AGStecher/OMM12-Resource): 6-gingerol analog biosynthesis (engineered)
Organism: Bifidobacterium animalis
33 reactions and 4 genes.

- ATP + CoA + Butyrate => H+ + AMP + PPi + Butyryl-CoA in the cytosol. Butanoate:CoA ligase (AMP-forming) (EC 6.2.1.2, 6.2.1.3), encoded by QQQ90106_1 or QQQ90218_1 or QQQ90768_1 or QQQ90980_1.
- ATP + CoA + Palmitate => H+ + AMP + PPi + Palmitoyl-CoA in the cytosol. Palmitate:CoA ligase (AMP-forming) (EC 6.2.1.2, 6.2.1.3), encoded by QQQ90106_1 or QQQ90218_1 or QQQ90768_1 or QQQ90980_1.
- ATP + CoA + fa1 => AMP + PPi + fa1coa in the cytosol. FACOAL140(ISO) (EC 6.2.1.2, 6.2.1.3), encoded by QQQ90106_1 or QQQ90218_1 or QQQ90768_1 or QQQ90980_1.
- ATP + CoA + fa4 => AMP + PPi + fa4coa in the cytosol. FACOAL150(anteiso) (EC 6.2.1.2, 6.2.1.3), encoded by QQQ90106_1 or QQQ90218_1 or QQQ90768_1 or QQQ90980_1.
- ATP + CoA + fa3 => AMP + PPi + fa3coa in the cytosol. FACOAL150(ISO) (EC 6.2.1.2, 6.2.1.3), encoded by QQQ90106_1 or QQQ90218_1 or QQQ90768_1 or QQQ90980_1.
- ATP + CoA + fa6 => AMP + PPi + fa6coa in the cytosol. FACOAL160(ISO) (EC 6.2.1.2, 6.2.1.3), encoded by QQQ90106_1 or QQQ90218_1 or QQQ90768_1 or QQQ90980_1.
- ATP + CoA + fa12 => AMP + PPi + fa12coa in the cytosol. FACOAL170(anteiso) (EC 6.2.1.2, 6.2.1.3), encoded by QQQ90106_1 or QQQ90218_1 or QQQ90768_1 or QQQ90980_1.
- ATP + CoA + fa11 => AMP + PPi + fa11coa in the cytosol. FACOAL170(ISO) (EC 6.2.1.2, 6.2.1.3), encoded by QQQ90106_1 or QQQ90218_1 or QQQ90768_1 or QQQ90980_1.
- ATP + CoA + Myristic acid => H+ + AMP + PPi + Myristoyl-CoA in the cytosol. acyl-coenzyme A ligase (EC 6.2.1.2, 6.2.1.3), encoded by QQQ90106_1 or QQQ90218_1 or QQQ90768_1 or QQQ90980_1.
- ATP [cytosol] + CoA [cytosol] + H+ [extracellular space] + Decanoate [extracellular space] => 2 H+ [cytosol] + AMP [cytosol] + PPi [cytosol] + Decanoyl-CoA [cytosol]. fatty-acid-CoA ligase (decanoate transport via vectoral Co-A coupling) (EC 6.2.1.2, 6.2.1.3), encoded by QQQ90106_1 or QQQ90218_1 or QQQ90768_1 or QQQ90980_1.
- ATP [cytosol] + CoA [cytosol] + H+ [extracellular space] + ddca [extracellular space] => 2 H+ [cytosol] + AMP [cytosol] + PPi [cytosol] + Lauroyl-CoA [cytosol]. fatty-acid-CoA ligase (dodecanoate transport via vectoral Co-A coupling) (EC 6.2.1.2, 6.2.1.3), encoded by QQQ90106_1 or QQQ90218_1 or QQQ90768_1 or QQQ90980_1.
- ATP [cytosol] + CoA [cytosol] + H+ [extracellular space] + Myristic acid [extracellular space] => 2 H+ [cytosol] + AMP [cytosol] + PPi [cytosol] + Myristoyl-CoA [cytosol]. fatty-acid-CoA ligase (tetradecanoate transport via vectoral Co-A coupling) (EC 6.2.1.2, 6.2.1.3), encoded by QQQ90106_1 or QQQ90218_1 or QQQ90768_1 or QQQ90980_1.
- ATP [cytosol] + CoA [cytosol] + H+ [extracellular space] + tetradecenoate [extracellular space] => H+ [cytosol] + AMP [cytosol] + PPi [cytosol] + Tetradecenoyl-CoA [cytosol]. fatty-acid-CoA ligase (tetradecenoate transport via vectoral Co-A coupling) (EC 6.2.1.2, 6.2.1.3), encoded by QQQ90106_1 or QQQ90218_1 or QQQ90768_1 or QQQ90980_1.
- ATP [cytosol] + CoA [cytosol] + H+ [extracellular space] + Palmitate [extracellular space] => 2 H+ [cytosol] + AMP [cytosol] + PPi [cytosol] + Palmitoyl-CoA [cytosol]. fatty-acid-CoA ligase (hexadecanoate transport via vectoral Co-A coupling) (EC 6.2.1.2, 6.2.1.3), encoded by QQQ90106_1 or QQQ90218_1 or QQQ90768_1 or QQQ90980_1.
- ATP [cytosol] + CoA [cytosol] + H+ [extracellular space] + hexadecenoate [extracellular space] => H+ [cytosol] + AMP [cytosol] + PPi [cytosol] + Hexadecenoyl-CoA [cytosol]. fatty-acid-CoA ligase (hexadecenoate transport via vectoral Co-A coupling) (EC 6.2.1.2, 6.2.1.3), encoded by QQQ90106_1 or QQQ90218_1 or QQQ90768_1 or QQQ90980_1.
- ATP [cytosol] + CoA [cytosol] + H+ [extracellular space] + ocdca [extracellular space] => 2 H+ [cytosol] + AMP [cytosol] + PPi [cytosol] + strcoa [cytosol]. fatty-acid-CoA ligase (octadecanoate transport via vectoral Co-A coupling) (EC 6.2.1.2, 6.2.1.3), encoded by QQQ90106_1 or QQQ90218_1 or QQQ90768_1 or QQQ90980_1.
- ATP [cytosol] + CoA [cytosol] + H+ [extracellular space] + octadecenoate [extracellular space] => H+ [cytosol] + AMP [cytosol] + PPi [cytosol] + Octadecenoyl-CoA [cytosol]. fatty-acid-CoA ligase (octadecenoate transport via vectoral Co-A coupling) (EC 6.2.1.2, 6.2.1.3), encoded by QQQ90106_1 or QQQ90218_1 or QQQ90768_1 or QQQ90980_1.
- ATP [cytosol] + CoA [cytosol] + H+ [extracellular space] + Hexanoate [extracellular space] => 2 H+ [cytosol] + AMP [cytosol] + PPi [cytosol] + Hexanoyl-CoA [cytosol]. fatty-acid-CoA ligase (hexanoate transport via vectoral Co-A coupling) (EC 6.2.1.2, 6.2.1.3), encoded by QQQ90106_1 or QQQ90218_1 or QQQ90768_1 or QQQ90980_1.
- ATP [cytosol] + CoA [cytosol] + H+ [extracellular space] + octanoate [extracellular space] => 2 H+ [cytosol] + AMP [cytosol] + PPi [cytosol] + Octanoyl-CoA [cytosol]. fatty-acid-CoA ligase (octanoate transport via vectoral Co-A coupling) (EC 6.2.1.2, 6.2.1.3), encoded by QQQ90106_1 or QQQ90218_1 or QQQ90768_1 or QQQ90980_1.
- ATP + CoA + octanoate => H+ + AMP + PPi + Octanoyl-CoA in the cytosol. octanoyl-CoA ligase (EC 6.2.1.2, 6.2.1.3), encoded by QQQ90106_1 or QQQ90218_1 or QQQ90768_1 or QQQ90980_1.
- ATP + CoA + octadecynoate => AMP + PPi + Octadecynoyl-CoA in the cytosol. fatty-acid--CoA ligase (octadecynoate) (EC 6.2.1.2, 6.2.1.3), encoded by QQQ90106_1 or QQQ90218_1 or QQQ90768_1 or QQQ90980_1.
- ATP + CoA + ocdca => H+ + AMP + PPi + strcoa in the cytosol. acyl-coenzyme A ligase (EC 6.2.1.2, 6.2.1.3), encoded by QQQ90106_1 or QQQ90218_1 or QQQ90768_1 or QQQ90980_1.
- ATP + CoA + ddca => H+ + AMP + PPi + Lauroyl-CoA in the cytosol. acyl-coenzyme A ligase (EC 6.2.1.2, 6.2.1.3), encoded by QQQ90106_1 or QQQ90218_1 or QQQ90768_1 or QQQ90980_1.
- ATP + CoA + Decanoate => H+ + AMP + PPi + Decanoyl-CoA in the cytosol. fatty-acid--CoA ligase (decanoate), peroxisomal (EC 6.2.1.2, 6.2.1.3), encoded by QQQ90106_1 or QQQ90218_1 or QQQ90768_1 or QQQ90980_1.
- ATP + CoA + Fatty acid (Iso-C16:1) <=> H+ + AMP + PPi + Iso-C16:1 CoA in the cytosol. fatty-acid--CoA ligase (Iso-C16:1) (EC 6.2.1.2, 6.2.1.3), encoded by QQQ90106_1 or QQQ90218_1 or QQQ90768_1 or QQQ90980_1.
- ATP + CoA + Fatty acid (Anteiso-C17:1) <=> H+ + AMP + PPi + Anteiso-C17:1 CoA in the cytosol. fatty-acid--CoA ligase (anteiso-C17:1) (EC 6.2.1.2, 6.2.1.3), encoded by QQQ90106_1 or QQQ90218_1 or QQQ90768_1 or QQQ90980_1.
- ATP + CoA + Fatty acid (Iso-C17:1) <=> H+ + AMP + PPi + Iso-C17:1 CoA in the cytosol. fatty-acid--CoA ligase (Iso-C17:1) (EC 6.2.1.2, 6.2.1.3), encoded by QQQ90106_1 or QQQ90218_1 or QQQ90768_1 or QQQ90980_1.
- ATP + CoA + fa1 => AMP + PPi + Iso-C14:0 CoA in the cytosol. fatty-acid--CoA ligase (Iso-C14:0) (EC 6.2.1.2, 6.2.1.3), encoded by QQQ90106_1 or QQQ90218_1 or QQQ90768_1 or QQQ90980_1.
- ATP + CoA + fa4 => AMP + PPi + Anteiso-C15:0 CoA in the cytosol. fatty-acid--CoA ligase (anteiso-C15:0) (EC 6.2.1.2, 6.2.1.3), encoded by QQQ90106_1 or QQQ90218_1 or QQQ90768_1 or QQQ90980_1.
- ATP + CoA + fa3 => AMP + PPi + Iso-C15:0 CoA in the cytosol. fatty-acid--CoA ligase (Iso-C15:0) (EC 6.2.1.2, 6.2.1.3), encoded by QQQ90106_1 or QQQ90218_1 or QQQ90768_1 or QQQ90980_1.
- ATP + CoA + fa6 => AMP + PPi + Iso-C16:0 CoA in the cytosol. fatty-acid--CoA ligase (Iso-C16:0) (EC 6.2.1.2, 6.2.1.3), encoded by QQQ90106_1 or QQQ90218_1 or QQQ90768_1 or QQQ90980_1.
- ATP + CoA + fa11 => AMP + PPi + Iso-C17:0 CoA in the cytosol. fatty-acid--CoA ligase (Iso-C17:0) (EC 6.2.1.2, 6.2.1.3), encoded by QQQ90106_1 or QQQ90218_1 or QQQ90768_1 or QQQ90980_1.
- ATP + CoA + Oleate => H+ + AMP + PPi + cis-octadec-9-enoyl-coa in the cytosol. acyl coa transferase (c18:1(c9)) (EC 6.2.1.2, 6.2.1.3), encoded by QQQ90106_1 or QQQ90218_1 or QQQ90768_1 or QQQ90980_1.

Genes: QQQ90106_1, QQQ90218_1, QQQ90768_1, QQQ90980_1